Purine catabolism in Bacillus cereus ATCC 10876
Subsystem of AGORA2 Bacillus cereus ATCC 10876, a genome-scale metabolic model of Bacillus cereus ATCC 10876, version 2.01. It holds 16 reactions and 32 genes.

1. 5aizc decarboxylase, EC 4.1.1.21
   5-amino-1-(5-phospho-D-ribosyl)imidazole-4-carboxylate + H+ => 5-amino-1-(5-phospho-D-ribosyl)imidazole + CO2  (cytosol)
   Genes: (DJ50_RS29310 and DJ50_RS29315) or DJ50_RS29310 or DJ50_RS29315

2. 5-Hydroxyisourate amidohydrolase
   5-Hydroxyisourate + H2O <=> 5-Hydroxy-2-oxo-4-ureido-2,5-dihydro-1H-imidazole-5-carboxylate + H+  (cytosol)
   Genes: WP_000139969.1 or DJ50_RS08810 or WP_001108366.1

3. adenosine hydrolase, EC 3.2.2.8
   Adenosine + H2O => Adenine + D-ribose  (cytosol)
   Genes: DJ50_RS19500 or WP_001223681.1 or DJ50_RS10780 or DJ50_RS16435 or DJ50_RS01495 or DJ50_RS17495 or WP_001125046.1

4. Purine-Nucleoside Phosphorylase (Deoxyadenosine), EC 2.4.2.1
   2-deoxyadenosine + phosphate <=> 2-Deoxy-D-ribose 1-phosphate + Adenine  (cytosol)
   Genes: (DJ50_RS00605 or DJ50_RS07465 or DJ50_RS23475) or (WP_000110707.1 or WP_001078441.1)

5. Purine-Nucleoside Phosphorylase (Deoxyguanosine), EC 2.4.2.1, 2.4.2.4
   Deoxyguanosine + phosphate <=> 2-Deoxy-D-ribose 1-phosphate + Guanine  (cytosol)
   Genes: (DJ50_RS23475 or DJ50_RS07465 or DJ50_RS00605) or (WP_000110707.1 or WP_001078441.1)

6. Purine-Nucleoside Phosphorylase (Deoxyinosine), EC 2.4.2.1, 2.4.2.4
   Deoxyinosine + phosphate <=> 2-Deoxy-D-ribose 1-phosphate + Hypoxanthine  (cytosol)
   Genes: (DJ50_RS23475 or DJ50_RS07465 or DJ50_RS00605) or (WP_000110707.1 or WP_001078441.1)

7. Purine-Nucleoside Phosphorylase (Inosine), EC 2.4.2.1, 2.4.2.15
   Inosine + phosphate <=> Hypoxanthine + alpha-D-Ribose 1-phosphate  (cytosol)
   Genes: (DJ50_RS00605 or DJ50_RS07465 or DJ50_RS23475) or (WP_001078441.1 or WP_000110707.1) or WP_001092203.1

8. Purine nucleoside:orthophosphate ribosyltransferase
   Nebularine + phosphate <=> Purine + alpha-D-Ribose 1-phosphate  (cytosol)
   Genes: WP_000110707.1 or WP_001078441.1

9. Purine-Nucleoside Phosphorylase (Guanosine), EC 2.4.2.1, 2.4.2.15
   Guanosine + phosphate <=> Guanine + alpha-D-Ribose 1-phosphate  (cytosol)
   Genes: (DJ50_RS00605 or DJ50_RS23475 or DJ50_RS07465) or (WP_000110707.1 or WP_001078441.1) or WP_001092203.1

10. Urate-3-ribonucleoside:orthophosphate D-ribosyltransferase
   phosphate + Urate-3-ribonucleoside <=> alpha-D-Ribose 1-phosphate + Urate  (cytosol)
   Genes: DJ50_RS21665 or DJ50_RS07470 or WP_001983022.1 or WP_001243071.1

11. Allantoate amidinohydrolase, EC 3.5.3.4
   allantoate + H2O <=> (-)-Ureidoglycolate + Urea  (cytosol)
   Genes: WP_000399826.1

12. Ureidoglycine aminohydrolase, EC 3.5.3.26
   H2O + Ureidoglycine <=> Ammonium + (-)-Ureidoglycolate  (cytosol)
   Genes: DJ50_RS13705 or WP_000709184.1

13. 5-Nucleotidase (IMP), EC 3.1.3.5, 3.1.3.99
   H2O + IMP => Inosine + phosphate  (cytosol)
   Genes: DJ50_RS15170 or DJ50_RS07395

14. 5-Ureido-4-imidazole carboxylate hydrolase
   5-Ureido-4-imidazole carboxylate + H2O + 2 H+ <=> 4-Amino-5-imidazolecarboxylic acid + CO2 + Ammonium  (cytosol)
   Genes: WP_000709184.1 or DJ50_RS13705

15. xanthine phosphoribosyltransferase, EC 2.4.2.22, 2.4.2.8
   5-Phospho-alpha-D-ribose 1-diphosphate + Xanthine => Diphosphate + Xanthosine 5-phosphate  (cytosol)
   Genes: (DJ50_RS03755 or DJ50_RS00245) or (DJ50_RS22955 or WP_000866483.1)

16. Xanthine:Oxygen Oxidoreductase, EC 1.17.3.2
   H2O + O2 + Xanthine => Hydrogen peroxide + Urate  (cytosol)
   Genes: WP_000940067.1

Genes: DJ50_RS29310, DJ50_RS29315, WP_000139969.1, DJ50_RS08810, WP_001108366.1, DJ50_RS19500, WP_001223681.1, DJ50_RS10780, DJ50_RS16435, DJ50_RS01495, DJ50_RS17495, WP_001125046.1, WP_000399826.1, DJ50_RS15170, DJ50_RS07395, WP_000110707.1, WP_001078441.1, DJ50_RS00605, DJ50_RS07465, DJ50_RS23475, WP_001092203.1, WP_000709184.1, DJ50_RS13705, DJ50_RS21665, DJ50_RS07470, WP_001983022.1, WP_001243071.1, DJ50_RS03755, DJ50_RS00245, DJ50_RS22955, WP_000866483.1, WP_000940067.1